Pyruvate metabolism in Streptococcus pyogenes STAB902
Subsystem of 1437007.3 (emmamglass/Bacterial_Pathogens_GENRE_Database), a genome-scale metabolic model of Streptococcus pyogenes STAB902. It holds 9 reactions and 19 genes.
The model file names no subsystems; reactions are grouped by the subsystem or pathway that their identifiers have in BiGG, VMH, KEGG or MetaCyc, so a group may be only a fragment of its pathway.
The model names genes by KEGG entries, such as vpn:A21D_03240. These are probably homologs, not this organism's own genes.

1. Glyoxalase Ii, EC 3.1.2.6
   (R)-S-Lactoylglutathione + H2O <=> GSH + D-Lactate + H+  (cytosol)
   Genes: vpn:A21D_03240 or sedi:EBB79_16295 or spb:M28_Spy0512 or ccb:Clocel_2069 or phx:KGNDJEFE_00345

2. (R)-S-Lactoylglutathione methylglyoxal-lyase (isomerizing), EC 4.4.1.5
   (R)-S-Lactoylglutathione <=> 2-Oxopropanal + GSH  (cytosol)
   Genes: aua:M673_00865 or spy:SPy_0511

3. Acylphosphatase, EC 3.6.1.7
   Acetylphosphate + H2O => Phosphate + Acetate + H+  (cytosol)
   Genes: spm:spyM18_0405

4. 'malic' enzyme, EC 1.1.1.38, 1.1.1.39
   L-Malate + NAD <=> NADH + CO2 + Pyruvate  (cytosol)
   Genes: spg:SpyM3_0771

5. Ppdk, EC 2.7.9.1
   ATP + Phosphate + Pyruvate => PPi + AMP + Phosphoenolpyruvate + 2 H+  (cytosol)
   Genes: sda:GGS_1655

6. Phosphoenolpyruvate Carboxylase, EC 4.1.1.31
   H2O + CO2 + Phosphoenolpyruvate <=> Phosphate + Oxaloacetate + H+  (cytosol)
   Genes: spg:SpyM3_0430

7. Oxaloacetate Carboxy-Lyase (Pyruvate-Forming), EC 1.1.1.38, 1.1.1.40, 4.1.1.112
   Oxaloacetate + H+ => CO2 + Pyruvate  (cytosol)
   Genes: aio:EXH44_03520 or spg:SpyM3_0822 or mej:Q7A_2131 or spg:SpyM3_0823 or spg:SpyM3_0836

8. Pyruvate Formate Lyase, EC 2.3.1.54
   CoA + Pyruvate <=> Formate + Acetyl-CoA  (cytosol)
   Genes: spg:SpyM3_1596 or spg:SpyM3_1749

9. NTP:pyruvate O2-phosphotransferase, EC 2.7.1.40
   NTP + Pyruvate <=> NDP + Phosphoenolpyruvate + H+  (cytosol)
   Genes: spg:SpyM3_0912